One subsystem of Path2Models BMID000000141626, a genome-scale metabolic model of Halopiger xanaduensis (strain DSM 18323 / JCM 14033 / SH-6): 11 reactions and 18 genes.
The model assigns no subsystems; reactions are grouped by the KEGG pathway of their KEGG reaction, so a group may be only a fragment of its pathway. Arrows are two-way because the pipeline did not curate directions.

1. Acetyl-CoA:acetyl-CoA C-acetyltransferase, EC 2.3.1.16, 2.3.1.9
   CoA + acetoacetyl-CoA(4-) <=> 2 acetyl-CoA(4-)  (intracellular)
   Genes: HALXA_RS11500 [Halxa_3029] or HALXA_RS12010 [Halxa_3137] or HALXA_RS16040 [Halxa_3951]

2. Glutaryl-CoA:(acceptor) 2,3-oxidoreductase (decarboxylating), EC 1.3.8.6, 1.3.99.7
   CO(2) + crotonoyl-CoA(4-) + a reduced electron-transfer flavoprotein <=> Electron-transferring flavoprotein + glutaryl-CoA(5-)  (intracellular)
   Genes: HALXA_RS05905 [Halxa_1879]

3. R02670, EC 1.11.1.21, 1.11.1.6
   2 H(+) + 2 hydrogen peroxide + 2 superoxide + Cinnavalininate <=> 2 3-hydroxyanthranilate + 4 dioxygen  (intracellular)
   Genes: HALXA_RS11255 [Halxa_2978] or katG [Halxa_0661] or katG [Halxa_2585]

4. 5-hydroxyindoleacetaldehyde:oxygen oxidoreductase, EC 1.2.3.1
   H(+) + (5-hydroxyindol-3-yl)acetate + hydrogen peroxide <=> (5-hydroxyindol-3-yl)acetaldehyde + H2O + dioxygen  (intracellular)
   Genes: HALXA_RS18955 [Halxa_0551] or HALXA_RS06580 [Halxa_2013] or HALXA_RS07340 [Halxa_2169] or HALXA_RS09745 [Halxa_2669] or xacF [Halxa_3764] or xacF [Halxa_3792]

5. 5-Hydroxyindoleacetaldehyde:NAD+ oxidoreductase, EC 1.2.1.3
   2 H(+) + NADH(2-) + (5-hydroxyindol-3-yl)acetate <=> (5-hydroxyindol-3-yl)acetaldehyde + H2O + NAD(+)  (intracellular)
   Genes: HALXA_RS18955 [Halxa_0551] or HALXA_RS06580 [Halxa_2013] or HALXA_RS07340 [Halxa_2169] or HALXA_RS09745 [Halxa_2669] or xacF [Halxa_3764] or xacF [Halxa_3792]

6. Indole-3-acetaldehyde:NAD+ oxidoreductase, EC 1.2.1.3
   H2O + indole-3-acetaldehyde + NAD(+) <=> 2 H(+) + NADH(2-) + indole-3-acetate  (intracellular)
   Genes: HALXA_RS18955 [Halxa_0551] or HALXA_RS06580 [Halxa_2013] or HALXA_RS07340 [Halxa_2169] or HALXA_RS09745 [Halxa_2669] or xacF [Halxa_3764] or xacF [Halxa_3792]

7. 3-Indoleacetonitrile aminohydrolase, EC 3.5.5.1
   H(+) + indole-3-acetonitrile + 2 H2O <=> H(+) + NH4(+) + indole-3-acetate  (intracellular)
   Genes: MetaCyc_GIXL_2025_MONOMER

8. L-tryptophan indole-lyase (deaminating; pyruvate-forming), EC 4.1.99.1
   H2O + L-tryptophan zwitterion <=> NH4(+) + pyruvate + indole  (intracellular)
   Genes: HALXA_RS03645 [Halxa_1429] or MetaCyc_GIXL_759_MONOMER

9. (S)-3-Hydroxybutanoyl-CoA:NAD+ oxidoreductase, EC 1.1.1.157, 1.1.1.211, 1.1.1.35
   H(+) + NADH(2-) + acetoacetyl-CoA(4-) <=> (S)-3-hydroxybutanoyl-CoA(4-) + NAD(+)  (intracellular)
   Genes: HALXA_RS09620 [Halxa_2644] or HALXA_RS09370 [Halxa_2593]

10. (S)-3-Hydroxybutanoyl-CoA hydro-lyase, EC 4.2.1.-, 4.2.1.116, 4.2.1.17, 4.2.1.55
   H2O + crotonoyl-CoA(4-) <=> (S)-3-hydroxybutanoyl-CoA(4-)  (intracellular)
   Genes: HALXA_RS09370 [Halxa_2593]

11. substrate,reduced-flaboprotein:oxygen oxidoreductase (RH-hydroxylating or -epoxidizing), EC 1.14.14.1
   H2O + an oxidized flavoprotein + 6-hydroxymelatonin <=> melatonin + a reduced flavoprotein + dioxygen  (intracellular)
   Genes: MetaCyc_GIXL_1101_MONOMER or MetaCyc_GIXL_1833_MONOMER

Genes: HALXA_RS11500, HALXA_RS12010, HALXA_RS16040, HALXA_RS05905, HALXA_RS11255, katG, HALXA_RS03645, MetaCyc_GIXL_759_MONOMER, HALXA_RS18955, HALXA_RS06580, HALXA_RS07340, HALXA_RS09745, xacF, HALXA_RS09620, HALXA_RS09370, MetaCyc_GIXL_1101_MONOMER, MetaCyc_GIXL_1833_MONOMER, MetaCyc_GIXL_2025_MONOMER

Subsystem: Tryptophan metabolism